Cardiolipin Biosynthesis CL(18:0/22:6(4Z,7Z,10Z,13Z,16Z,19Z)/14:0/18:0) (SMP0213627, PW215320)

Organism: Homo sapiens
Category: Metabolite Pathway / Metabolic

Description:
Cardiolipin (CL) is an important component of the inner mitochondrial membrane where it constitutes about 20% of the total lipid composition. It is essential for the optimal function of numerous enzymes that are involved in mitochondrial energy metabolism (Wikipedia). Cardiolipin biosynthesis occurs mainly in the mitochondria, but there also exists an alternative synthesis route for CDP-diacylglycerol that takes place in the endoplasmic reticulum. This second route may supplement this pathway. All membrane-localized enzymes are coloured dark green in the image. First, dihydroxyacetone phosphate (or glycerone phosphate) from glycolysis is used by the cytosolic enzyme glycerol-3-phosphate dehydrogenase [NAD(+)] to synthesize sn-glycerol 3-phosphate. Second, the mitochondrial outer membrane enzyme glycerol-3-phosphate acyltransferase esterifies an acyl-group to the sn-1 position of sn-glycerol 3-phosphate to form 1-acyl-sn-glycerol 3-phosphate (lysophosphatidic acid or LPA). Third, the enzyme 1-acyl-sn-glycerol-3-phosphate acyltransferase converts LPA into phosphatidic acid (PA or 1,2-diacyl-sn-glycerol 3-phosphate) by esterifying an acyl-group to the sn-2 position of the glycerol backbone. PA is then transferred to the inner mitochondrial membrane to continue cardiolipin synthesis. Fourth, magnesium-dependent phosphatidate cytidylyltransferase catalyzes the conversion of PA into CDP-diacylglycerol. Fifth, CDP-diacylglycerol--glycerol-3-phosphate 3-phosphatidyltransferase synthesizes phosphatidylglycerophosphate (PGP). Sixth, phosphatidylglycerophosphatase and protein-tyrosine phosphatase dephosphorylates PGP to form phosphatidylglycerol (PG). Last, cardiolipin synthase catalyzes the synthesis of cardiolipin by transferring a phosphatidyl group from a second CDP-diacylglycerol to PG. It requires a divalent metal cation cofactor.

Proteins:
Glycerol-3-phosphate dehydrogenase [NAD(+)], cytoplasmic (GPD1, P21695); 1-Acyl-sn-glycerol-3-phosphate acyltransferase epsilon (AGPAT5, Q9NUQ2); Phosphatidate cytidylyltransferase 2 (CDS2, O95674); CDP-diacylglycerol--glycerol-3-phosphate 3-phosphatidyltransferase, mitochondrial (PGS1, Q32NB8); Phosphatidylglycerophosphatase and protein-tyrosine phosphatase 1 (PTPMT1, Q8WUK0); Cardiolipin synthase (CRLS1, Q9UJA2); Glycerol-3-phosphate acyltransferase

Genes in the diagram:
GPAM

Metabolites:
CDP-DG(14:0/18:0); CDP-DG(18:0/22:6(4Z,7Z,10Z,13Z,16Z,19Z)); Coenzyme A; Cytidine monophosphate; Cytidine triphosphate; Dihydroxyacetone phosphate; Docosahexaenoyl-CoA; Glycerol 3-phosphate; Heptadecanoyl-CoA; Hydrogen Ion; LysoPA(18:0/0:0); NAD; NADH; PA(18:0/22:6(4Z,7Z,10Z,13Z,16Z,19Z)); PG(16:0/16:0); PGP(18:0/22:6(4Z,7Z,10Z,13Z,16Z,19Z)); Phosphate; Pyrophosphate; Water

Reactions among these elements:
1. Dihydroxyacetone phosphate + NADH => Glycerol 3-phosphate + NAD; catalyst: Glycerol-3-phosphate dehydrogenase [NAD(+)], cytoplasmic (GPD1)
2. LysoPA(18:0/0:0) + Docosahexaenoyl-CoA => PA(18:0/22:6(4Z,7Z,10Z,13Z,16Z,19Z)) + Coenzyme A; catalyst: 1-Acyl-sn-glycerol-3-phosphate acyltransferase epsilon (AGPAT5)
3. Cytidine triphosphate + PA(18:0/22:6(4Z,7Z,10Z,13Z,16Z,19Z)) => Pyrophosphate + CDP-DG(18:0/22:6(4Z,7Z,10Z,13Z,16Z,19Z)); catalyst: Phosphatidate cytidylyltransferase 2 (CDS2)
4. CDP-DG(18:0/22:6(4Z,7Z,10Z,13Z,16Z,19Z)) + Glycerol 3-phosphate => PGP(18:0/22:6(4Z,7Z,10Z,13Z,16Z,19Z)) + Cytidine monophosphate; catalyst: CDP-diacylglycerol--glycerol-3-phosphate 3-phosphatidyltransferase, mitochondrial (PGS1)

References:
PMID 16678169, PMID 21173190, PMID 22409430, PMID 18238778, PMID 16460752, PMID 24549054, PMID 7772607, PMID 14702039, PMID 17974005